Transport, extracellular in Clostridioides mangenotii LM2
Subsystem of EMBL GEMs Clostridioides mangenotii LM2, a genome-scale metabolic model of Clostridioides mangenotii LM2. It holds 27 reactions and 13 genes.
The model file names no subsystems; reactions are grouped by the subsystem or pathway that their identifiers have in BiGG, VMH, KEGG or MetaCyc, so a group may be only a fragment of its pathway.

reaction | equation | compartment | EC | gene rule | PMID
Acetoacetate transport via proton symport | Acetoacetate [extracellular space] + H+ [extracellular space] <=> Acetoacetate [cytosol] + H+ [cytosol] | several | - | - | -
Acetaldehyde reversible transport | Acetaldehyde [extracellular space] <=> Acetaldehyde [cytosol] | several | - | none (spontaneous) | -
L alanine reversible transport via proton symport | L-Alanine [extracellular space] + H+ [extracellular space] <=> L-Alanine [cytosol] + H+ [cytosol] | several | - | WP_027701202.1 or WP_027701948.1 | -
Alanine-Sodium symporter | L-Alanine [extracellular space] + Sodium [extracellular space] => L-Alanine [cytosol] + Sodium [cytosol] | several | - | WP_027701202.1 | -
Benzoate transport (diffusion) | Benzoate [extracellular space] <=> Benzoate [cytosol] | several | - | none (spontaneous) | -
Lysine/Cadaverine antiporter | 1,5-Diaminopentane [cytosol] + H+ [extracellular space] + L-Lysine [extracellular space] => H+ [cytosol] + L-Lysine [cytosol] + 1,5-Diaminopentane [extracellular space] | several | - | - | -
CO2 transporter via diffusion | CO2 [extracellular space] <=> CO2 [cytosol] | several | - | none (spontaneous) | -
Deoxyribose transport via ABC system | ATP [cytosol] + H2O [cytosol] + Deoxyribose [extracellular space] => ADP [cytosol] + H+ [cytosol] + Phosphate [cytosol] + Deoxyribose [cytosol] | several | - | - | -
Glyceraldehyde facilitated diffusion | D-Glyceraldehyde [extracellular space] <=> D-Glyceraldehyde [cytosol] | several | - | - | -
Glycine reversible transport via proton symport | Glycine [extracellular space] + H+ [extracellular space] <=> Glycine [cytosol] + H+ [cytosol] | several | - | WP_027701202.1 or WP_027701899.1 | -
H2O transport via diffusion | H2O [extracellular space] <=> H2O [cytosol] | several | - | none (spontaneous) | -
H2St | Hydrogen sulfide [extracellular space] <=> Hydrogen sulfide [cytosol] | several | - | none (spontaneous) | -
L-idonate transport via proton symport, reversible | H+ [extracellular space] + L-Idonate [extracellular space] <=> H+ [cytosol] + L-Idonate [cytosol] | several | 3.6.3 | WP_027702015.1 | -
Potassium reversible transport  via proton symport | H+ [extracellular space] + Potassium [extracellular space] => H+ [cytosol] + Potassium [cytosol] | several | - | WP_027701215.1 or WP_027702679.1 | -
L lactate reversible transport via proton symport | H+ [extracellular space] + L-Lactate [extracellular space] <=> H+ [cytosol] + L-Lactate [cytosol] | several | - | - | -
Methanol diffusion | Methanol [extracellular space] <=> Methanol [cytosol] | several | - | - | -
Sodium proton antiporter  HNA is 11 | Sodium [cytosol] + H+ [extracellular space] => H+ [cytosol] + Sodium [extracellular space] | several | - | WP_027702068.1 or WP_027702850.1 or WP_038299255.1 or WP_081800270.1 | -
Ammonia reversible transport | Ammonium [extracellular space] <=> Ammonium [cytosol] | several | - | none (spontaneous) | -
NO transport (diffusion) | Nitric oxide [extracellular space] <=> Nitric oxide [cytosol] | several | - | - | -
O2 transport  diffusion | O2 [extracellular space] <=> O2 [cytosol] | several | - | none (spontaneous) | -
Pantothenate reversible transport via proton symport | H+ [extracellular space] + (R)-Pantothenate [extracellular space] <=> H+ [cytosol] + (R)-Pantothenate [cytosol] | several | - | - | -
L-serine via sodium symport | Sodium [extracellular space] + L-Serine [extracellular space] => Sodium [cytosol] + L-Serine [cytosol] | several | - | WP_081800287.1 | -
Spermidine transport out via proton antiport | Spermidine [cytosol] + H+ [extracellular space] => H+ [cytosol] + Spermidine [extracellular space] | several | - | WP_081800504.1 | -
Thiamine transport in via proton symport | H+ [extracellular space] + Thiamin [extracellular space] => H+ [cytosol] + Thiamin [cytosol] | several | - | - | -
L-threonine  via sodium symport | Sodium [extracellular space] + L-Threonine [extracellular space] => Sodium [cytosol] + L-Threonine [cytosol] | several | - | WP_081800287.1 | -
Ornithine transport via diffusion | Ornithine [extracellular space] <=> Ornithine [cytosol] | several | - | - | -
Putrescine/ornithine antiporter | Ornithine [cytosol] + Putrescine [extracellular space] <=> Putrescine [cytosol] + Ornithine [extracellular space] | several | - | WP_027702796.1 | -